Coproplasma_avistercoris_corn_gapFilled_adapted (ParkinsonLab/Chicken_microbiome): S-adenosyl-L-methionine salvage I
Organism: an organism or community that the file does not name
4 reactions and 3 genes.

- Homocysteine + 5-Methyltetrahydropteroyltri-L-glutamate => L-Methionine + Tetrahydropteroyltri-L-glutamate in the cytosol. 5-Methyltetrahydropteroyltri-L-glutamate:L-homocysteine S-methyltransferase (EC 2.1.1.14), no gene assigned.
- H2O + ATP + L-Methionine => H+ + Phosphate + PPi + S-Adenosyl-L-methionine in the cytosol. ATP:L-methionine S-adenosyltransferase (EC 2.5.1.6, 2.4.2.13), encoded by k141_256_4219_5376.
- 5-Methyltetrahydropteroyltri-L-glutamate + Selenohomocysteine <=> Tetrahydropteroyltri-L-glutamate + Selenomethionine in the cytosol. 5-methyltetrahydropteroyltri-L-glutamate:L-selenohomocysteine Se-methyltransferase (EC 2.1.1.13), encoded by k141_179_235_1845 or k141_389_2608_1016.
- H2O + ATP + Selenomethionine => H+ + Phosphate + PPi + Se-Adenosylselenomethionine in the cytosol. ATP:L-selenomethione S-adenosyltransferase (EC 2.5.1.6, 2.4.2.13), encoded by k141_256_4219_5376.

Genes: k141_256_4219_5376, k141_179_235_1845, k141_389_2608_1016